AGORA2 Escherichia coli MS 187 1: Terpenoid backbone biosynthesis
Organism: Escherichia coli MS 187 1
20 reactions and 16 genes.

1. 1-deoxy-D-xylulose 5-phosphate synthase, EC 4.1.3.37
   Glyceraldehyde 3-phosphate + proton + Pyruvate → Carbon dioxide + 1-deoxy-D-xylulose 5-phosphate  (cytosol)
   Genes: 749547.3.2493.peg

2. 1-deoxy-D-xylulose reductoisomerase, reversible, EC 1.1.1.267
   1-deoxy-D-xylulose 5-phosphate + proton + Nicotinamide adenine dinucleotide phosphate - reduced ⇌ 2-C-methyl-D-erythritol 4-phosphate + Nicotinamide adenine dinucleotide phosphate  (cytosol)
   Genes: HMPREF9550_RS01225 or WP_000811923.1

3. 2-C-methyl-D-erythritol 4-phosphate cytidylyltransferase, EC 2.7.7.60
   2-C-methyl-D-erythritol 4-phosphate + CTP + proton → 4-(cytidine 5-diphospho)-2-C-methyl-D-erythritol + Diphosphate  (cytosol)
   Genes: HMPREF9550_RS07435 or WP_000246144.1

4. 4-(cytidine 5-diphospho)-2-C-methyl-D-erythritol kinase, EC 2.7.1.148
   4-(cytidine 5-diphospho)-2-C-methyl-D-erythritol + ATP → 2-phospho-4-(cytidine 5-diphospho)-2-C-methyl-D-erythritol + ADP + proton  (cytosol)
   Genes: HMPREF9550_RS17335

5. 2-C-methyl-D-erythritol 2,4-cyclodiphosphate synthase, EC 4.6.1.12
   2-phospho-4-(cytidine 5-diphospho)-2-C-methyl-D-erythritol → 2-C-methyl-D-erythritol 2,4-cyclodiphosphate + CMP  (cytosol)
   Genes: HMPREF9550_RS07440 or WP_001219242.1

6. 2C-methyl-D-erythritol 2,4 cyclodiphosphate dehydratase, EC 1.17.7.1
   2-C-methyl-D-erythritol 2,4-cyclodiphosphate + Nicotinamide adenine dinucleotide - reduced → 1-hydroxy-2-methyl-2-(E)-butenyl 4-diphosphate + Water + Nicotinamide adenine dinucleotide  (cytosol)
   Genes: HMPREF9550_RS09325

7. 1-hydroxy-2-methyl-2-(E)-butenyl 4-diphosphate reductase (dmpp), EC 1.17.1.2
   1-hydroxy-2-methyl-2-(E)-butenyl 4-diphosphate + proton + Nicotinamide adenine dinucleotide - reduced → Dimethylallyl diphosphate + Water + Nicotinamide adenine dinucleotide  (cytosol)
   Genes: HMPREF9550_RS15510 or WP_001166395.1

8. Dimethylallyl-diphosphate:aspulvinone-E dimethylallyltransferase
   Aspulvinone E + 2 Dimethylallyl diphosphate ⇌ Aspulvinone H + 2 Diphosphate  (cytosol)
   Genes: HMPREF9550_RS10870

9. 4-hydroxy-3-methylbut-2-enyl diphosphate reductase (NADP), reversible, EC 1.17.1.2
   1-hydroxy-2-methyl-2-(E)-butenyl 4-diphosphate + proton + Nicotinamide adenine dinucleotide phosphate - reduced ⇌ Dimethylallyl diphosphate + Water + Nicotinamide adenine dinucleotide phosphate  (cytosol)
   Genes: HMPREF9550_RS15510 or WP_001166395.1

10. dimethylallyl-diphosphate:leachianone-G 2-dimethylallyltransferase
   Dimethylallyl diphosphate + Leachianone G ⇌ Diphosphate + Sophoraflavanone G  (cytosol)
   Genes: HMPREF9550_RS13025

11. dimethylallyl-diphosphate:naringenin 8-dimethylallyltransferase
   Dimethylallyl diphosphate + Naringenin ⇌ Flavaprenin + Diphosphate  (cytosol)
   Genes: HMPREF9550_RS03305

12. 1-hydroxy-2-methyl-2-(E)-butenyl 4-diphosphate reductase (ipdp), EC 1.17.1.2
   1-hydroxy-2-methyl-2-(E)-butenyl 4-diphosphate + proton + Nicotinamide adenine dinucleotide - reduced → Water + Isopentenyl diphosphate + Nicotinamide adenine dinucleotide  (cytosol)
   Genes: HMPREF9550_RS15510 or WP_001166395.1

13. geranylgeranyltranstransferase, EC 2.5.1.81
   2-trans,6-trans,10-trans-geranylgeranyl diphosphate(3-) + Isopentenyl diphosphate → all-trans-Pentaprenyl diphosphate + Diphosphate  (cytosol)
   Genes: HMPREF9550_RS10475

14. trans-pentaprenyltranstransferase, EC 2.5.1.90
   Isopentenyl diphosphate + all-trans-Pentaprenyl diphosphate → all-trans-Hexaprenyl diphosphate + Diphosphate  (cytosol)
   Genes: HMPREF9550_RS10475

15. trans-hexaprenyltranstransferase, EC 2.5.1.30
   all-trans-Hexaprenyl diphosphate + Isopentenyl diphosphate → all-trans-Heptaprenyl diphosphate + Diphosphate  (cytosol)
   Genes: HMPREF9550_RS10475

16. all-trans-Heptaprenyltransferase, EC 2.5.1.90
   all-trans-Heptaprenyl diphosphate + Isopentenyl diphosphate → all-trans-Octaprenyl diphosphate + Diphosphate  (cytosol)
   Genes: HMPREF9550_RS10475

17. prenyl transferase, EC 2.5.1.30
   Farnesyl diphosphate + 4 Isopentenyl diphosphate → all-trans-Heptaprenyl diphosphate + 4 Diphosphate  (cytosol)

18. isopentenyl-diphosphateNAD(P)+ oxidoreductase, EC 1.17.1.2
   1-hydroxy-2-methyl-2-(E)-butenyl 4-diphosphate + proton + Nicotinamide adenine dinucleotide phosphate - reduced → Water + Isopentenyl diphosphate + Nicotinamide adenine dinucleotide phosphate  (cytosol)
   Genes: WP_001166395.1 or HMPREF9550_RS15510

19. S-prenyl-L-cysteine:oxygen oxidoreductase
   Water + O2 + Prenyl-L-cysteine → L-cysteine + Hydrogen peroxide + Prenal  (cytosol)
   Genes: WP_024198737.1

20. solanesyl-diphosphate:4-hydroxybenzoate nonaprenyltransferase
   4-hydroxybenzoate + all-trans-Nonaprenyl diphosphate; solanesyl diphosphate ⇌ Nonaprenyl-4-hydroxybenzoate + Diphosphate  (cytosol)
   Genes: HMPREF9550_RS10870

Genes: HMPREF9550_RS17335, HMPREF9550_RS10870, HMPREF9550_RS15510, WP_001166395.1, HMPREF9550_RS01225, WP_000811923.1, 749547.3.2493.peg, HMPREF9550_RS10475, HMPREF9550_RS13025, HMPREF9550_RS09325, HMPREF9550_RS07440, WP_001219242.1, HMPREF9550_RS07435, WP_000246144.1, HMPREF9550_RS03305, WP_024198737.1